# De Novo Triacylglycerol Biosynthesis TG(20:3(5Z,8Z,11Z)/18:0/20:3(5Z,8Z,11Z)) (PW138144)

Organism: Mus musculus
Category: Metabolic
Propagated by homology from PW023914

## Summary
A triglyceride (TG, triacylglycerol, TAG, or triacylglyceride) is an ester derived from glycerol and three fatty acids. Triglycerides are the main constituents of body fat in humans and other animals, as well as vegetable fat. They are also present in the blood to enable the bidirectional transference of adipose fat and blood glucose from the liver, and are a major component of human skin oils. (Wikipedia) De novo biosynthesis of triglycerides is also known as the phosphatidic acid pathway, and it is mainly associated with the liver and adipose tissue. All membrane-localized enzymes are coloured dark green in the image. First, dihydroxyacetone phosphate (or glycerone phosphate) from glycolysis is used by the cytosolic enzyme glycerol-3-phosphate dehydrogenase [NAD(+)] to synthesize sn-glycerol 3-phosphate. Second, the mitochondrial outer membrane enzyme glycerol-3-phosphate acyltransferase esterifies an acyl-group to the sn-1 position of sn-glycerol 3-phosphate to form 1-acyl-sn-glycerol 3-phosphate (lysophosphatidic acid or LPA). The next three steps are localized to the endoplasmic reticulum membrane. The enzyme 1-acyl-sn-glycerol-3-phosphate acyltransferase converts LPA into phosphatidic acid (1,2-diacyl-sn-glycerol 3-phosphate) by esterifying an acyl-group to the sn-2 position of the glycerol backbone. Next, magnesium-dependent phosphatidate phosphatase catalyzes the conversion of phosphatidic acid into diacylglycerol. Last, the enzyme diacylglycerol O-acyltransferase synthesizes triacylglycerol from diacylglycerol and a fatty acyl-CoA.

## Reactions among these elements
1. Dihydroxyacetone phosphate + NADH => Glycerol 3-phosphate + NAD; enzyme: Glycerol-3-phosphate dehydrogenase [NAD(+)], cytoplasmic (Gpd1)
2. Meadoyl-CoA + Glycerol 3-phosphate => Coenzyme A + LysoPA(20:3(5Z,8Z,11Z)/0:0); enzyme: Glycerol-3-phosphate acyltransferase (Gpam)
3. LysoPA(20:3(5Z,8Z,11Z)/0:0) + Stearoyl-CoA => Coenzyme A + PA(20:3(5Z,8Z,11Z)/18:0); enzyme: 1-Acyl-sn-glycerol-3-phosphate acyltransferase
4. PA(20:3(5Z,8Z,11Z)/18:0) + Water => DG(20:3(5Z,8Z,11Z)/18:0/0:0) + Phosphate; enzyme: Phosphatidate phosphatase
5. DG(20:3(5Z,8Z,11Z)/18:0/0:0) + Meadoyl-CoA => TG(20:3(5Z,8Z,11Z)/18:0/20:3(5Z,8Z,11Z)) + Coenzyme A; enzyme: Diacylglycerol O-acyltransferase

## Proteins
Glycerol-3-phosphate dehydrogenase [NAD(+)], cytoplasmic (Gpd1, P13707); Glycerol-3-phosphate dehydrogenase [NAD(+)], cytoplasmic (Gpd1, Q5DTS5); Glycerol-3-phosphate acyltransferase; 1-acyl-sn-glycerol-3-phosphate acyltransferase

## Genes in the diagram
Gpam, Agpat1, Lpin1, Dgat1

## Metabolites
Coenzyme A; DG(20:3(5Z,8Z,11Z)/18:0/0:0); Dihydroxyacetone phosphate; Glycerol 3-phosphate; Hydrogen Ion; LysoPA(20:3(5Z,8Z,11Z)/0:0); Meadoyl-CoA; NAD; NADH; PA(20:3(5Z,8Z,11Z)/18:0); Phosphate; Stearoyl-CoA; TG(20:3(5Z,8Z,11Z)/18:0/20:3(5Z,8Z,11Z)); Water